One subsystem of Path2Models BMID000000141001, a genome-scale metabolic model of Maribacter sp. (strain HTCC2170 / KCCM 42371): 42 reactions and 73 genes.
The model assigns no subsystems; reactions are grouped by the KEGG pathway of their KEGG reaction, so a group may be only a fragment of its pathway. Arrows are two-way because the pipeline did not curate directions.

1. D-fructose-1,6-bisphosphate D-glyceraldehyde-3-phosphate-lyase (glycerone-phosphate-forming), EC 4.1.2.13
   D-fructofuranose 1,6-bisphosphate(4-) <=> D-glyceraldehyde 3-phosphate + glycerone phosphate  (intracellular)
   Genes: FB2170_16791 or MetaCyc_GH3X_137_MONOMER

2. D-glyceraldehyde-3-phosphate:NAD+ oxidoreductase (phosphorylating), EC 1.2.1.12, 1.2.1.13, 1.2.1.59
   H(+) + NADH(2-) + 3-phosphonato-D-glyceroyl phosphate(4-) <=> D-glyceraldehyde 3-phosphate + NAD(+) + phosphate  (intracellular)
   Genes: FB2170_00180 or FB2170_09871 or FB2170_13518 or FB2170_16516

3. D-glyceraldehyde-3-phosphate aldose-ketose-isomerase, EC 5.3.1.1
   glycerone phosphate <=> D-glyceraldehyde 3-phosphate  (intracellular)
   Genes: FB2170_01632 or MetaCyc_GH3X_604_MONOMER

4. D-glyceraldehyde 3-phosphate:NADP+ oxidoreductase, EC 1.2.1.9
   H2O + NADP(+) + D-glyceraldehyde 3-phosphate <=> 2 H(+) + 3-phospho-D-glycerate + NADPH  (intracellular)
   Genes: FB2170_12276 or MetaCyc_GH3X_82_MONOMER or MetaCyc_GH3X_316_MONOMER or MetaCyc_GH3X_2229_MONOMER or MetaCyc_GH3X_2938_MONOMER

5. 2-Phospho-D-glycerate 2,3-phosphomutase, EC 5.4.2.1, 5.4.2.4
   3-phospho-D-glycerate <=> 2-phospho-D-glycerate  (intracellular)
   Genes: FB2170_16671 or MetaCyc_GH3X_113_MONOMER

6. 2-phospho-D-glycerate hydro-lyase (phosphoenolpyruvate-forming), EC 4.2.1.11
   H2O + phosphoenolpyruvate <=> 2-phospho-D-glycerate  (intracellular)
   Genes: FB2170_02375 or MetaCyc_GH3X_751_MONOMER

7. ATP:3-phospho-D-glycerate 1-phosphotransferase, EC 2.7.2.3
   3-phosphonato-D-glyceroyl phosphate(4-) + ADP <=> 3-phospho-D-glycerate + ATP  (intracellular)
   Genes: FB2170_05870 or MetaCyc_GH3X_1445_MONOMER

8. D-glyceraldehyde-3-phosphate:ferredoxin oxidoreductase, EC 1.2.7.5, 1.2.7.6
   2 H(+) + 3-phospho-D-glycerate + 2 reduced ferredoxin <=> 2 oxidized ferredoxin + H2O + D-glyceraldehyde 3-phosphate  (intracellular)
   Genes: FB2170_12276

9. D-glyceraldehyde-3-phosphate:NADP+ oxidoreductase (phosphorylating), EC 1.2.1.13, 1.2.1.59
   H(+) + 3-phosphonato-D-glyceroyl phosphate(4-) + NADPH <=> NADP(+) + D-glyceraldehyde 3-phosphate + phosphate  (intracellular)
   Genes: FB2170_00180 or FB2170_09871 or FB2170_13518 or FB2170_16516 or MetaCyc_GH3X_82_MONOMER or MetaCyc_GH3X_316_MONOMER or MetaCyc_GH3X_2229_MONOMER or MetaCyc_GH3X_2938_MONOMER

10. Acetaldehyde:NADP+ oxidoreductase, EC 1.2.1.3, 1.2.1.4, 1.2.1.5
   H2O + NADP(+) + acetaldehyde <=> 2 H(+) + acetate + NADPH  (intracellular)
   Genes: FB2170_06810 or FB2170_12341

11. Acetaldehyde:NAD+ oxidoreductase, EC 1.17.1.4, 1.2.1.18, 1.2.1.19, 1.2.1.21, 1.2.1.22, 1.2.1.24, 1.2.1.28, 1.2.1.3, 1.2.1.31, 1.2.1.32, 1.2.1.36, 1.2.1.39, 1.2.1.41, 1.2.1.46, 1.2.1.47, 1.2.1.48, 1.2.1.5, 1.2.1.69, 1.2.1.8, 1.5.1.12
   H2O + acetaldehyde + NAD(+) <=> 2 H(+) + NADH(2-) + acetate  (intracellular)
   Genes: FB2170_06810 or FB2170_12341 or MetaCyc_GH3X_2372_MONOMER or MetaCyc_GH3X_2693_MONOMER or MetaCyc_GH3X_2706_MONOMER

12. Acetate:CoA ligase (AMP-forming), EC 6.2.1.1
   diphosphate(3-) + AMP + acetyl-CoA(4-) <=> CoA + acetate + ATP  (intracellular)
   Genes: FB2170_09726 or MetaCyc_GH3X_2202_MONOMER

13. Acetate:CoA ligase (ADP-forming), EC 6.2.1.13
   CoA + acetate + ATP <=> acetyl-CoA(4-) + ADP + phosphate  (intracellular)
   Genes: FB2170_09726 or MetaCyc_GH3X_2202_MONOMER

14. acetyl-CoA:enzyme N6-(dihydrolipoyl)lysine S-acetyltransferase, EC 2.3.1.12
   dihydrolipoylprotein + acetyl-CoA(4-) <=> CoA + [Dihydrolipoyllysine-residue acetyltransferase] S-acetyldihydrolipoyllysine  (intracellular)
   Genes: FB2170_17361 or FB2170_12491 or FB2170_15363 or FB2170_17251 or FB2170_17366

15. R03270, EC 1.2.4.1
   H(+) + [Dihydrolipoyllysine-residue acetyltransferase] S-acetyldihydrolipoyllysine + Thiamine diphosphate <=> 2-Hydroxyethyl-ThPP + Enzyme N6-(lipoyl)lysine  (intracellular)
   Genes: FB2170_17251 or FB2170_17366 or FB2170_12491 or FB2170_15363 or FB2170_17361

16. pyruvate:thiamin diphosphate acetaldehydetransferase (decarboxylating), EC 1.2.4.1, 2.2.1.6, 4.1.1.1
   H(+) + H(+) + pyruvate + Thiamine diphosphate <=> CO(2) + 2-Hydroxyethyl-ThPP  (intracellular)
   Genes: FB2170_17251 or FB2170_17366 or FB2170_12291 or FB2170_12296 or FB2170_12491 or FB2170_15363 or FB2170_17361 or MetaCyc_GH3X_230_MONOMER or MetaCyc_GH3X_2621_MONOMER or MetaCyc_GH3X_2668_MONOMER

17. ATP:oxaloacetate carboxy-lyase (transphosphorylating;phosphoenolpyruvate-forming), EC 4.1.1.49
   CO(2) + ADP + phosphoenolpyruvate <=> ATP + oxaloacetate  (intracellular)
   Genes: FB2170_03045 or FB2170_07734 or FB2170_16331 or MetaCyc_GH3X_45_MONOMER or MetaCyc_GH3X_886_MONOMER or MetaCyc_GH3X_1806_MONOMER

18. GTP:oxaloacetate carboxy-lyase (adding GTP;phosphoenolpyruvate-forming), EC 4.1.1.32
   H(+) + oxaloacetate + GTP <=> CO(2) + GDP(2-) + phosphoenolpyruvate  (intracellular)
   Genes: FB2170_03045 or FB2170_07734 or FB2170_16331 or MetaCyc_GH3X_45_MONOMER or MetaCyc_GH3X_886_MONOMER or MetaCyc_GH3X_1806_MONOMER

19. pyruvate:ferredoxin 2-oxidoreductase (CoA-acetylating), EC 1.2.7.-, 1.2.7.1
   H(+) + CO(2) + reduced ferredoxin + acetyl-CoA(4-) <=> CoA + oxidized ferredoxin + pyruvate  (intracellular)
   Genes: FB2170_12491 or FB2170_15363 or FB2170_17251 or FB2170_17361 or FB2170_17366 or FB2170_07984

20. ATP:pyruvate 2-O-phosphotransferase, EC 2.7.1.40
   pyruvate + ATP <=> H(+) + ADP + phosphoenolpyruvate  (intracellular)
   Genes: FB2170_06580 or FB2170_15803 or FB2170_09546 or MetaCyc_GH3X_1581_MONOMER or MetaCyc_GH3X_3395_MONOMER or MetaCyc_GH3X_3396_MONOMER

21. ITP:oxaloacetate carboxy-lyase (adding ITP; phosphoenolpyruvate-forming), EC 4.1.1.32, 4.1.1.49
   H(+) + CO(2) + phosphoenolpyruvate + IDP <=> ITP(3-) + oxaloacetate  (intracellular)
   Genes: FB2170_03045 or FB2170_07734 or FB2170_16331

22. (S)-Lactate:NAD+ oxidoreductase, EC 1.1.1.27
   H(+) + NADH(2-) + pyruvate <=> (S)-lactate + NAD(+)  (intracellular)
   Genes: FB2170_17401

23. enzyme N6-(dihydrolipoyl)lysine:NAD+ oxidoreductase, EC 1.8.1.4
   H(+) + NADH(2-) + Enzyme N6-(lipoyl)lysine <=> dihydrolipoylprotein + NAD(+)  (intracellular)
   Genes: FB2170_12491 or FB2170_15363 or FB2170_03270 or FB2170_03275 or FB2170_07969 or FB2170_07974 or FB2170_15976 or FB2170_11881 or FB2170_17251 or FB2170_17361 or FB2170_17366

24. ethanol:NAD+ oxidoreductase, EC 1.1.1.1, 1.1.1.6, 1.1.1.71, 1.1.1.78
   H(+) + NADH(2-) + acetaldehyde <=> ethanol + NAD(+)  (intracellular)

25. ATP:D-fructose-6-phosphate 1-phosphotransferase, EC 2.7.1.11
   H(+) + D-fructofuranose 1,6-bisphosphate(4-) + ADP <=> ATP + beta-D-fructofuranose 6-phosphate(2-)  (intracellular)
   Genes: FB2170_09866 or FB2170_16991 or FB2170_04280 or MetaCyc_GH3X_2228_MONOMER

26. D-Fructose-1,6-bisphosphate 1-phosphohydrolase, EC 3.1.3.11
   H2O + D-fructofuranose 1,6-bisphosphate(4-) <=> beta-D-fructofuranose 6-phosphate(2-) + phosphate  (intracellular)
   Genes: FB2170_04280 or FB2170_09866 or FB2170_16991 or MetaCyc_GH3X_1135_MONOMER

27. alpha-D-Glucose 6-phosphate ketol-isomerase, EC 5.3.1.9
   beta-D-fructofuranose 6-phosphate(2-) <=> alpha-D-glucose 6-phosphate(2-)  (intracellular)
   Genes: FB2170_07155 or MetaCyc_GH3X_1696_MONOMER

28. alpha-D-Glucose 6-phosphate ketol-isomerase, EC 5.1.3.15, 5.3.1.9
   alpha-D-glucose 6-phosphate(2-) <=> beta-D-glucose 6-phosphate(2-)  (intracellular)
   Genes: FB2170_07155

29. D-glucose-6-phosphate aldose-ketose-isomerase, EC 5.3.1.9
   beta-D-fructofuranose 6-phosphate(2-) <=> beta-D-glucose 6-phosphate(2-)  (intracellular)
   Genes: FB2170_07155 or MetaCyc_GH3X_1696_MONOMER or MetaCyc_GH3X_1893_MONOMER

30. ATP:beta-D-glucose 6-phosphotransferase, EC 2.7.1.1, 2.7.1.2
   H(+) + beta-D-glucose 6-phosphate(2-) + ADP <=> beta-D-glucose + ATP  (intracellular)
   Genes: FB2170_06640 or FB2170_07529 or FB2170_17456 or FB2170_01906 or MetaCyc_GH3X_1766_MONOMER

31. D-glucose 1-epimerase, EC 5.1.3.3
   beta-D-glucose <=> alpha-D-glucose  (intracellular)
   Genes: FB2170_00700 or FB2170_14573

32. ATP:alpha-D-glucose 6-phosphotransferase, EC 2.7.1.1, 2.7.1.2
   H(+) + alpha-D-glucose 6-phosphate(2-) + ADP <=> ATP + alpha-D-glucose  (intracellular)
   Genes: FB2170_06640 or FB2170_07529 or FB2170_17456 or FB2170_01906

33. Polyphosphate:D-glucose 6-phosphotransferase, EC 2.7.1.63
   an oligophosphate + alpha-D-glucose <=> an oligophosphate + alpha-D-glucose 6-phosphate(2-)  (intracellular)
   Genes: FB2170_01906 or FB2170_06640 or FB2170_07529 or FB2170_17456

34. Polyphosphate:D-glucose 6-phosphotransferase, EC 2.7.1.63
   beta-D-glucose + an oligophosphate <=> an oligophosphate + beta-D-glucose 6-phosphate(2-)  (intracellular)
   Genes: FB2170_01906 or FB2170_06640 or FB2170_07529 or FB2170_17456

35. ADP:D-glucose 6-phosphotransferase, EC 2.7.1.147
   H(+) + AMP + beta-D-glucose 6-phosphate(2-) <=> beta-D-glucose + ADP  (intracellular)
   Genes: FB2170_01906 or FB2170_06640 or FB2170_07529 or FB2170_17456

36. Salicin 6-phosphate glucohydrolase, EC 3.2.1.86
   H2O + salicin-6-phosphate <=> salicyl alcohol + beta-D-glucose 6-phosphate(2-)  (intracellular)
   Genes: MetaCyc_GH3X_2589_MONOMER

37. Arbutin 6-phosphate glucohydrolase, EC 3.2.1.86
   H2O + arbutin 6-phosphate <=> hydroquinone + beta-D-glucose 6-phosphate(2-)  (intracellular)
   Genes: MetaCyc_GH3X_2589_MONOMER

38. alpha-D-Glucose 6-phosphate phosphohydrolase, EC 3.1.3.9
   H2O + alpha-D-glucose 6-phosphate(2-) <=> phosphate + alpha-D-glucose  (intracellular)
   Genes: FB2170_01906 or FB2170_06640 or FB2170_07529 or FB2170_17456

39. ADP:D-glucose 6-phosphotransferase, EC 2.7.1.147
   H(+) + AMP + alpha-D-glucose 6-phosphate(2-) <=> ADP + alpha-D-glucose  (intracellular)
   Genes: FB2170_01906 or FB2170_06640 or FB2170_07529 or FB2170_17456

40. alpha-D-Glucose 1-phosphate 1,6-phosphomutase, EC 5.4.2.10, 5.4.2.2, 5.4.2.5, 5.4.2.6, 5.4.2.8
   alpha-D-glucose 6-phosphate(2-) <=> alpha-D-glucose 1-phosphate(2-)  (intracellular)
   Genes: MetaCyc_GH3X_3009_MONOMER

41. ADP:D-fructose-6-phosphate 1-phosphotransferase, EC 2.7.1.146
   H(+) + AMP + D-fructofuranose 1,6-bisphosphate(4-) <=> ADP + beta-D-fructofuranose 6-phosphate(2-)  (intracellular)
   Genes: FB2170_04280 or FB2170_09866 or FB2170_16991

42. 3-phospho-D-glycerate 1,2-phosphomutase, EC 5.4.2.1, 5.4.2.4
   H(+) + 2,3-bisphosphonato-D-glycerate(5-) <=> 3-phosphonato-D-glyceroyl phosphate(4-)  (intracellular)
   Genes: MetaCyc_GH3X_113_MONOMER

Genes: FB2170_16791, MetaCyc_GH3X_137_MONOMER, FB2170_06810, FB2170_12341, MetaCyc_GH3X_2372_MONOMER, MetaCyc_GH3X_2693_MONOMER, MetaCyc_GH3X_2706_MONOMER, FB2170_17251, FB2170_17366, FB2170_12291, FB2170_12296, FB2170_12491, FB2170_15363, FB2170_17361, MetaCyc_GH3X_230_MONOMER, MetaCyc_GH3X_2621_MONOMER, MetaCyc_GH3X_2668_MONOMER, FB2170_06580, FB2170_15803, FB2170_09546, MetaCyc_GH3X_1581_MONOMER, MetaCyc_GH3X_3395_MONOMER, MetaCyc_GH3X_3396_MONOMER, FB2170_02375, MetaCyc_GH3X_751_MONOMER, FB2170_16671, MetaCyc_GH3X_113_MONOMER, FB2170_00180, FB2170_09871, FB2170_13518, FB2170_16516, FB2170_01632, MetaCyc_GH3X_604_MONOMER, FB2170_09866, FB2170_16991, FB2170_04280, MetaCyc_GH3X_2228_MONOMER, MetaCyc_GH3X_1135_MONOMER, FB2170_07155, MetaCyc_GH3X_1696_MONOMER, MetaCyc_GH3X_1893_MONOMER, FB2170_06640, FB2170_07529, FB2170_17456, FB2170_01906, MetaCyc_GH3X_1766_MONOMER, FB2170_00700, FB2170_14573, FB2170_03270, FB2170_03275, FB2170_07969, FB2170_07974, FB2170_15976, FB2170_11881, FB2170_05870, MetaCyc_GH3X_1445_MONOMER, FB2170_03045, FB2170_07734, FB2170_16331, MetaCyc_GH3X_45_MONOMER, MetaCyc_GH3X_886_MONOMER, MetaCyc_GH3X_1806_MONOMER, FB2170_12276, MetaCyc_GH3X_82_MONOMER, MetaCyc_GH3X_316_MONOMER, MetaCyc_GH3X_2229_MONOMER, MetaCyc_GH3X_2938_MONOMER, FB2170_09726, MetaCyc_GH3X_2202_MONOMER, FB2170_17401, FB2170_07984, MetaCyc_GH3X_3009_MONOMER, MetaCyc_GH3X_2589_MONOMER

Subsystem: Glycolysis / Gluconeogenesis